One subsystem of Lactobacillus salivarius strain KLW002 (Tjmoutinho/Lactobacillus), a genome-scale metabolic model of Ligilactobacillus salivarius: 12 reactions and 13 genes.
The model file names no subsystems; reactions are grouped by the subsystem or pathway that their identifiers have in BiGG, VMH, KEGG or MetaCyc, so a group may be only a fragment of its pathway.

1. UTP:D-Tagatose 6-phosphate 1-phosphotransferase, EC 2.7.1.11
   UTP + D-Tagatose 6-phosphate ⇌ UDP + H+ + D-Tagatose 1,6-biphosphate  (cytosol)
   Genes: 1624__SBML_DOT\SBML_DOT__peg_._1745 or 1624__SBML_DOT\SBML_DOT__peg_._605 or 1624__SBML_DOT\SBML_DOT__peg_._708

2. CTP:D-Tagatose 6-phosphate 1-phosphotransferase, EC 2.7.1.11
   CTP + D-Tagatose 6-phosphate ⇌ H+ + CDP + D-Tagatose 1,6-biphosphate  (cytosol)
   Genes: 1624__SBML_DOT\SBML_DOT__peg_._1745 or 1624__SBML_DOT\SBML_DOT__peg_._605 or 1624__SBML_DOT\SBML_DOT__peg_._708

3. ATP:D-tagatose-6-phosphate 1-phosphotransferase, EC 2.7.1.11, 2.7.1.144, 2.7.1.56
   ATP + D-Tagatose 6-phosphate ⇌ ADP + H+ + D-Tagatose 1,6-biphosphate  (cytosol)
   Genes: 1624__SBML_DOT\SBML_DOT__peg_._960 or 1624__SBML_DOT\SBML_DOT__peg_._920 or (1624__SBML_DOT\SBML_DOT__peg_._1745 or 1624__SBML_DOT\SBML_DOT__peg_._605 or 1624__SBML_DOT\SBML_DOT__peg_._708) or 1624__SBML_DOT\SBML_DOT__peg_._1588

4. ITP:D-Tagatose 6-phosphate 1-phosphotransferase, EC 2.7.1.11
   ITP + D-Tagatose 6-phosphate ⇌ H+ + IDP + D-Tagatose 1,6-biphosphate  (cytosol)
   Genes: 1624__SBML_DOT\SBML_DOT__peg_._1745 or 1624__SBML_DOT\SBML_DOT__peg_._605 or 1624__SBML_DOT\SBML_DOT__peg_._708

5. UDPglucose 4-epimerase, EC 5.1.3.2
   UDP-glucose ⇌ UDP-galactose  (cytosol)
   Genes: 1624__SBML_DOT\SBML_DOT__peg_._1233 or 1624__SBML_DOT\SBML_DOT__peg_._1589 or 1624__SBML_DOT\SBML_DOT__peg_._418

6. UDP-D-galactopyranose furanomutase, EC 5.4.99.9
   UDP-galactose ⇌ UDP-D-galacto-1,4-furanose  (cytosol)
   Genes: 1624__SBML_DOT\SBML_DOT__peg_._1898

7. UTP:alpha-D-galactose-1-phosphate uridylyltransferase, EC 2.7.7.10
   UTP + D-Galactose 1-phosphate ⇌ PPi + UDP-galactose  (cytosol)
   Genes: 1624__SBML_DOT\SBML_DOT__peg_._1561 or 1624__SBML_DOT\SBML_DOT__peg_._1590

8. a-galactosidase (stachyose), EC 3.2.1.22
   H2O + Stachyose → Galactose + Melitose  (cytosol)
   Genes: 1624__SBML_DOT\SBML_DOT__peg_._1591

9. melibiose galactohydrolase, EC 3.2.1.22
   H2O + Melibiose ⇌ D-Glucose + Galactose  (cytosol)
   Genes: 1624__SBML_DOT\SBML_DOT__peg_._1591

10. ATP:D-galactose 1-phosphotransferase, EC 2.7.1.6
   ATP + Galactose ⇌ ADP + H+ + D-Galactose 1-phosphate  (cytosol)
   Genes: 1624__SBML_DOT\SBML_DOT__peg_._1588

11. Raffinose galactohydrolase, EC 3.2.1.22
   H2O + Melitose → Sucrose + Galactose  (cytosol)
   Genes: 1624__SBML_DOT\SBML_DOT__peg_._1591

12. rxn03838, EC 3.2.1.22
   H2O + Manninotriose → Galactose + Melibiose  (cytosol)
   Genes: 1624__SBML_DOT\SBML_DOT__peg_._1591

Genes: 1624__SBML_DOT\SBML_DOT__peg_._1745, 1624__SBML_DOT\SBML_DOT__peg_._605, 1624__SBML_DOT\SBML_DOT__peg_._708, 1624__SBML_DOT\SBML_DOT__peg_._960, 1624__SBML_DOT\SBML_DOT__peg_._920, 1624__SBML_DOT\SBML_DOT__peg_._1588, 1624__SBML_DOT\SBML_DOT__peg_._1233, 1624__SBML_DOT\SBML_DOT__peg_._1589, 1624__SBML_DOT\SBML_DOT__peg_._418, 1624__SBML_DOT\SBML_DOT__peg_._1898, 1624__SBML_DOT\SBML_DOT__peg_._1591, 1624__SBML_DOT\SBML_DOT__peg_._1561, 1624__SBML_DOT\SBML_DOT__peg_._1590

Subsystem: Galactose metabolism